Pathway: Cobalamin transport and metabolism - Zymomonas mobilis subsp. mobilis ATCC 10988
KEGG pathway zmm04980
Organism: Zymomonas mobilis subsp. mobilis ATCC 10988 (Prokaryotes > Bacteria > Alphaproteobacteria > Zymomonas)
The steps and any description are KEGG's general ones. This genome's genes are matched to them by orthology.
Class: Organismal Systems > Digestive system

## Interactions and regulation (reference wiring, genes placed by orthology)
Key: -> activation, -| inhibition, => induced expression, =| repressed expression, --- binding, -+- dissociation, ..> indirect effect, -/- lost interaction, ... state change.
Zmob_1626 [MMAB] -> Cob(II)alamin (binding/association)

## Genes
Zmob_1626: ATP/cobalamin adenosyltransferase [K00798; EC 2.5.1.17]
Zmob_1398: homocysteine S-methyltransferase [K00548; EC 2.1.1.13]
Zmob_1399: methionine synthase [K00548; EC 2.1.1.13]
